Glycolysis / Gluconeogenesis - Pyrococcus sp. NA2
KEGG pathway pyn00010
Organism: Pyrococcus sp. NA2 (Prokaryotes > Archaea > Methanobacteriota > Pyrococcus)
Genes are placed on KEGG's reference pathway by orthology. The organism may not use every step.
Class: Metabolism > Carbohydrate metabolism

Glycolysis is the process of converting glucose into pyruvate and generating small amounts of ATP (energy) and NADH (reducing power). It is a central pathway that produces important precursor metabolites: six-carbon compounds of glucose-6P and fructose-6P and three-carbon compounds of glycerone-P, glyceraldehyde-3P, glycerate-3P, phosphoenolpyruvate, and pyruvate. Acetyl-CoA, another important precursor metabolite, is produced by oxidative decarboxylation of pyruvate. When the enzyme genes of this pathway are examined in completely sequenced genomes, the reaction steps of three-carbon compounds from glycerone-P to pyruvate form a conserved core module, which is found in almost all organisms and which sometimes contains operon structures in bacterial genomes. Gluconeogenesis is a synthesis pathway of glucose from noncarbohydrate precursors. It is essentially a reversal of glycolysis with minor variations of alternative paths.

Glycolysis (Embden-Meyerhof pathway), glucose => pyruvate (module M00001, complete in this genome)
1) alpha-D-Glucose => alpha-D-Glucose 6-phosphate. alpha-D-Glucose + ADP <=> alpha-D-Glucose 6-phosphate + AMP (R09085, EC 2.7.1.147). Catalysed by ADP-dependent phosphofructokinase/glucokinase: PNA2_0229, PNA2_1204.
2) alpha-D-Glucose 6-phosphate <=> D-Fructose 6-phosphate (R13199, EC 5.3.1.9). Catalysed by glucose-6-phosphate isomerase, archaeal: PNA2_0852.
3) D-Fructose 6-phosphate => D-Fructose 1,6-bisphosphate. ADP + D-Fructose 6-phosphate <=> AMP + D-Fructose 1,6-bisphosphate (R05805, EC 2.7.1.146). Catalysed by ADP-dependent phosphofructokinase/glucokinase: PNA2_0229, PNA2_1204.
4) D-Fructose 1,6-bisphosphate <=> Glycerone phosphate + D-Glyceraldehyde 3-phosphate (R01068, EC 4.1.2.13). Catalysed by fructose 1,6-bisphosphate aldolase/phosphatase: PNA2_1387; fructose-bisphosphate aldolase, class I: PNA2_0621.
5) Glycerone phosphate <=> D-Glyceraldehyde 3-phosphate. D-Glyceraldehyde 3-phosphate <=> Glycerone phosphate (R01015, EC 5.3.1.1). Catalysed by triosephosphate isomerase (TIM): PNA2_0471.
6) D-Glyceraldehyde 3-phosphate <=> 3-Phospho-D-glyceroyl phosphate. D-Glyceraldehyde 3-phosphate + Orthophosphate + NAD+ <=> 3-Phospho-D-glyceroyl phosphate + NADH + H+ (R01061, EC 1.2.1.59). Catalysed by glyceraldehyde-3-phosphate dehydrogenase (NAD(P)+) (phosphorylating): PNA2_0429. Alternatively: D-Glyceraldehyde 3-phosphate + Orthophosphate + NADP+ <=> 3-Phospho-D-glyceroyl phosphate + NADPH + H+ (R01063, EC 1.2.1.59). Catalysed by glyceraldehyde-3-phosphate dehydrogenase (NAD(P)+) (phosphorylating): PNA2_0429.
7) 3-Phospho-D-glyceroyl phosphate <=> 3-Phospho-D-glycerate. ATP + 3-Phospho-D-glycerate <=> ADP + 3-Phospho-D-glyceroyl phosphate (R01512, EC 2.7.2.3). Catalysed by phosphoglycerate kinase: PNA2_1706.
* Alternative to steps 6-7: D-Glyceraldehyde 3-phosphate => 3-Phospho-D-glycerate. D-Glyceraldehyde 3-phosphate + H2O + 2 Oxidized ferredoxin <=> 3-Phospho-D-glycerate + 2 H+ + 2 Reduced ferredoxin (R07159, EC 1.2.7.6). Catalysed by glyceraldehyde-3-phosphate dehydrogenase (ferredoxin): PNA2_1087.
8) 3-Phospho-D-glycerate <=> 2-Phospho-D-glycerate. 2-Phospho-D-glycerate <=> 3-Phospho-D-glycerate (R01518, EC 5.4.2.12). Catalysed by 2,3-bisphosphoglycerate-independent phosphoglycerate mutase: PNA2_0565.
9) 2-Phospho-D-glycerate <=> Phosphoenolpyruvate. 2-Phospho-D-glycerate <=> Phosphoenolpyruvate + H2O (R00658, EC 4.2.1.11). Catalysed by enolase 1/2/3: PNA2_0215, PNA2_0863.
10) Phosphoenolpyruvate => Pyruvate. ATP + Pyruvate <=> ADP + Phosphoenolpyruvate (R00200, EC 2.7.1.40). Catalysed by pyruvate kinase: PNA2_1249.

Gluconeogenesis, oxaloacetate => fructose-6P (module M00003, complete in this genome)
1) Oxaloacetate => Phosphoenolpyruvate. GTP + Oxaloacetate <=> GDP + Phosphoenolpyruvate + CO2 (R00431, EC 4.1.1.32). Catalysed by phosphoenolpyruvate carboxykinase (GTP): PNA2_0930. Alternatively: ITP + Oxaloacetate <=> IDP + Phosphoenolpyruvate + CO2 (R00726, EC 4.1.1.32). Catalysed by phosphoenolpyruvate carboxykinase (GTP): PNA2_0930.
2) Phosphoenolpyruvate <=> 2-Phospho-D-glycerate. Reaction R00658 (PNA2_0215, PNA2_0863), as in step 9 of module M00001.
3) 2-Phospho-D-glycerate <=> 3-Phospho-D-glycerate. Reaction R01518 (PNA2_0565), as in step 8 of module M00001.
4) 3-Phospho-D-glycerate <=> 3-Phospho-D-glyceroyl phosphate. Reaction R01512 (PNA2_1706), as in step 7 of module M00001.
5) 3-Phospho-D-glyceroyl phosphate <=> D-Glyceraldehyde 3-phosphate. Reaction R01061 (PNA2_0429), as in step 6 of module M00001. Alternatively: Reaction R01063 (PNA2_0429), as in step 6 of module M00001.
6) D-Glyceraldehyde 3-phosphate <=> Glycerone phosphate. Reaction R01015 (PNA2_0471), as in step 5 of module M00001.
7) Glycerone phosphate + D-Glyceraldehyde 3-phosphate <=> D-Fructose 1,6-bisphosphate. Reaction R01068 (PNA2_1387, PNA2_0621), as in step 4 of module M00001.
8) D-Fructose 1,6-bisphosphate => D-Fructose 6-phosphate. D-Fructose 1,6-bisphosphate + H2O <=> D-Fructose 6-phosphate + Orthophosphate (R00762, EC 3.1.3.11). Catalysed by fructose 1,6-bisphosphate aldolase/phosphatase: PNA2_1387.

Further reactions
* Pyruvate <=> Acetyl-CoA. 2 Reduced ferredoxin + Acetyl-CoA + CO2 + 2 H+ <=> 2 Oxidized ferredoxin + Pyruvate + CoA (R01196, EC 1.2.7.1, 1.2.7.11). Catalysed by pyruvate ferredoxin oxidoreductase alpha subunit: PNA2_1297; pyruvate ferredoxin oxidoreductase beta subunit: PNA2_1298; pyruvate ferredoxin oxidoreductase delta subunit: PNA2_1296; 2-oxoglutarate/2-oxoacid ferredoxin oxidoreductase subunit alpha: PNA2_0253, PNA2_0256; 2-oxoglutarate/2-oxoacid ferredoxin oxidoreductase subunit beta: PNA2_0252, PNA2_0255; 2-oxoisovalerate/pyruvate ferredoxin oxidoreductase gamma subunit: PNA2_1292.
* beta-D-Glucose <=> beta-D-Glucose 6-phosphate. beta-D-Glucose + ADP <=> beta-D-Glucose 6-phosphate + AMP (R09086, EC 2.7.1.147). Catalysed by ADP-dependent phosphofructokinase/glucokinase: PNA2_0229, PNA2_1204.
* alpha-D-Glucose 6-phosphate <=> beta-D-Glucose 6-phosphate (R02739, EC 5.3.1.9). Catalysed by glucose-6-phosphate isomerase, archaeal: PNA2_0852.
* alpha-D-Glucose 6-phosphate <=> beta-D-Fructose 6-phosphate (R02740, EC 5.3.1.9). Catalysed by glucose-6-phosphate isomerase, archaeal: PNA2_0852.
* Pyruvate <=> Phosphoenolpyruvate. ATP + Pyruvate + H2O <=> AMP + Phosphoenolpyruvate + Orthophosphate (R00199, EC 2.7.9.2). Catalysed by pyruvate, water dikinase: PNA2_0629.
* Acetyl-CoA => Acetate. ATP + Acetate + CoA <=> ADP + Acetyl-CoA + Orthophosphate (R00229, EC 6.2.1.13). Catalysed by acetate---CoA ligase (ADP-forming) subunit alpha: PNA2_0103, PNA2_1406, PNA2_0394, PNA2_0879; acetate---CoA ligase (ADP-forming) subunit beta: PNA2_0393, PNA2_0342.
* D-Glucose 1-phosphate <=> alpha-D-Glucose 6-phosphate (R00959, EC 5.4.2.2). Catalysed by phosphomannomutase / phosphoglucomutase: PNA2_1458.

Modules complete in this genome
* Glycolysis, core module involving three-carbon compounds (M00002)
* Gluconeogenesis, oxaloacetate => fructose-6P (M00003)
* Glycolysis (Embden-Meyerhof pathway), glucose => pyruvate (M00001)
* Pyruvate oxidation, pyruvate => acetyl-CoA (M00307)
